ecModel_batch (SysBioChalmers/EnzymeConstrained_humanModels): Glycosphingolipid metabolism
Organism: Homo sapiens
145 reactions and 54 genes.

1. (arm)
   glucosylceramide pool + H2O → pmet_HMR_0787  (lysosome)
   Genes: GBA1 or SAPCD1

2. (No1)
   7.9365e-06 prot_P04062 [extracellular] + pmet_HMR_0787 [lysosome] → ceramide pool [lysosome] + glucose [lysosome]
   Genes: GBA1

3. (No2)
   pmet_HMR_0787 [lysosome] + 7.9365e-06 prot_Q5SSQ6 [extracellular] → ceramide pool [lysosome] + glucose [lysosome]
   Genes: SAPCD1

4. (No1)
   dehydroepiandrosterone sulfate [cytosol] + H2O [cytosol] + 4.2867e-05 prot_P08842 [extracellular] → dehydroepiandrosterone [cytosol] + H+ [cytosol] + sulfate [cytosol]
   Genes: STS

5. (arm)
   H2O + SM pool → pmet_HMR_0797  (lysosome)
   Genes: SMPD2 or SMPD4 or SMPD1

6. (No1)
   6.193e-07 prot_O60906 [extracellular] + pmet_HMR_0797 [lysosome] → ceramide pool [lysosome] + H+ [lysosome] + phosphocholine [lysosome]
   Genes: SMPD2

7. (No2)
   6.193e-07 prot_Q9NXE4 [extracellular] + pmet_HMR_0797 [lysosome] → ceramide pool [lysosome] + H+ [lysosome] + phosphocholine [lysosome]
   Genes: SMPD4

8. (No3)
   6.193e-07 prot_P17405 [extracellular] + pmet_HMR_0797 [lysosome] → ceramide pool [lysosome] + H+ [lysosome] + phosphocholine [lysosome]
   Genes: SMPD1

9. (arm)
   globoside + H2O → pmet_HMR_0808  (lysosome)
   Genes: HEXB or HEXD or HEXA

10. (No1)
   2.0032e-07 prot_P07686 [extracellular] + pmet_HMR_0808 [lysosome] → globotriaosylceramide [lysosome] + N-acetylgalactosamine [lysosome]
   Genes: HEXB

11. (arm)
   globotriaosylceramide + H2O → pmet_HMR_0804  (lysosome)
   Genes: HEXB or HEXD or HEXA

12. (No1)
   2.0032e-07 prot_P07686 [extracellular] + pmet_HMR_0804 [lysosome] → galactose [lysosome] + LacCer pool [lysosome]
   Genes: HEXB

13. (No2)
   2.0032e-07 prot_Q8WVB3 [extracellular] + pmet_HMR_0804 [lysosome] → galactose [lysosome] + LacCer pool [lysosome]
   Genes: HEXD

14. (No3)
   2.0032e-07 prot_P06865 [extracellular] + pmet_HMR_0804 [lysosome] → galactose [lysosome] + LacCer pool [lysosome]
   Genes: HEXA

15. (No2)
   2.0032e-07 prot_Q8WVB3 [extracellular] + pmet_HMR_0808 [lysosome] → globotriaosylceramide [lysosome] + N-acetylgalactosamine [lysosome]
   Genes: HEXD

16. (No3)
   2.0032e-07 prot_P06865 [extracellular] + pmet_HMR_0808 [lysosome] → globotriaosylceramide [lysosome] + N-acetylgalactosamine [lysosome]
   Genes: HEXA

17. (No1)
   H2O [lysosome] + psychosine [lysosome] + 0.00018275 prot_P54803 [extracellular] → galactose [lysosome] + sphingosine [lysosome]
   Genes: GALC

18. (No1)
   ceramide pool [cytosol] + UDP-galactose [cytosol] + 0.015246 prot_Q16880 [extracellular] → D-galactosyl-N-acylsphingosine [cytosol] + H+ [cytosol] + UDP [cytosol]
   Genes: UGT8

19. (arm)
   D-galactosyl-N-acylsphingosine + UDP-galactose → pmet_HMR_0924  (cytosol)
   Genes: GLT8D1 or B4GALT7 or PIGV or PIGB or POMGNT1 or B4GALT1 or UGGT2 or GALNT7 or B4GALT2 or B4GALT6 or PIGZ or GLT8D2 or B4GALT4 or STT3A or UGGT1 or B4GALNT3 or PIGM or OGT or GBGT1 or B3GNT7 or B4GALT5 or B4GALT3 or B3GALNT2 or POGLUT1 or STT3B or MGAT5B or B3GNT2 or B3GALT1 or POFUT3 or QTGAL or B3GNT4 or B3GNT5 or B3GNT8 or B3GLCT or POFUT4 or B3GNT9

20. (No1)
   5.4616e-08 prot_Q68CQ7 [extracellular] + pmet_HMR_0924 [cytosol] → digalactosylceramide [cytosol] + H+ [cytosol] + UDP [cytosol]
   Genes: GLT8D1

21. (No2)
   5.4616e-08 prot_Q9UBV7 [extracellular] + pmet_HMR_0924 [cytosol] → digalactosylceramide [cytosol] + H+ [cytosol] + UDP [cytosol]
   Genes: B4GALT7

22. (No3)
   5.4616e-08 prot_Q9NUD9 [extracellular] + pmet_HMR_0924 [cytosol] → digalactosylceramide [cytosol] + H+ [cytosol] + UDP [cytosol]
   Genes: PIGV

23. (No4)
   5.4616e-08 prot_Q92521 [extracellular] + pmet_HMR_0924 [cytosol] → digalactosylceramide [cytosol] + H+ [cytosol] + UDP [cytosol]
   Genes: PIGB

24. (No5)
   5.4616e-08 prot_Q8WZA1 [extracellular] + pmet_HMR_0924 [cytosol] → digalactosylceramide [cytosol] + H+ [cytosol] + UDP [cytosol]
   Genes: POMGNT1

25. (No6)
   5.4616e-08 prot_P15291 [extracellular] + pmet_HMR_0924 [cytosol] → digalactosylceramide [cytosol] + H+ [cytosol] + UDP [cytosol]
   Genes: B4GALT1

26. (No7)
   5.4616e-08 prot_Q9NYU1 [extracellular] + pmet_HMR_0924 [cytosol] → digalactosylceramide [cytosol] + H+ [cytosol] + UDP [cytosol]
   Genes: UGGT2

27. (No8)
   5.4616e-08 prot_Q86SF2 [extracellular] + pmet_HMR_0924 [cytosol] → digalactosylceramide [cytosol] + H+ [cytosol] + UDP [cytosol]
   Genes: GALNT7

28. (No9)
   5.4616e-08 prot_O60909 [extracellular] + pmet_HMR_0924 [cytosol] → digalactosylceramide [cytosol] + H+ [cytosol] + UDP [cytosol]
   Genes: B4GALT2

29. (No10)
   5.4616e-08 prot_Q9UBX8 [extracellular] + pmet_HMR_0924 [cytosol] → digalactosylceramide [cytosol] + H+ [cytosol] + UDP [cytosol]
   Genes: B4GALT6

30. (No11)
   5.4616e-08 prot_Q86VD9 [extracellular] + pmet_HMR_0924 [cytosol] → digalactosylceramide [cytosol] + H+ [cytosol] + UDP [cytosol]
   Genes: PIGZ

31. (No12)
   5.4616e-08 prot_Q9H1C3 [extracellular] + pmet_HMR_0924 [cytosol] → digalactosylceramide [cytosol] + H+ [cytosol] + UDP [cytosol]
   Genes: GLT8D2

32. (No13)
   7.716e-05 prot_O60513 [extracellular] + pmet_HMR_0924 [cytosol] → digalactosylceramide [cytosol] + H+ [cytosol] + UDP [cytosol]
   Genes: B4GALT4

33. (No14)
   0.024172 prot_P46977 [extracellular] + pmet_HMR_0924 [cytosol] → digalactosylceramide [cytosol] + H+ [cytosol] + UDP [cytosol]
   Genes: STT3A

34. (No15)
   5.4616e-08 prot_Q9NYU2 [extracellular] + pmet_HMR_0924 [cytosol] → digalactosylceramide [cytosol] + H+ [cytosol] + UDP [cytosol]
   Genes: UGGT1

35. (No16)
   5.4616e-08 prot_Q6L9W6 [extracellular] + pmet_HMR_0924 [cytosol] → digalactosylceramide [cytosol] + H+ [cytosol] + UDP [cytosol]
   Genes: B4GALNT3

36. (No17)
   5.4616e-08 prot_Q9H3S5 [extracellular] + pmet_HMR_0924 [cytosol] → digalactosylceramide [cytosol] + H+ [cytosol] + UDP [cytosol]
   Genes: PIGM

37. (No18)
   0.00011201 prot_O15294 [extracellular] + pmet_HMR_0924 [cytosol] → digalactosylceramide [cytosol] + H+ [cytosol] + UDP [cytosol]
   Genes: OGT

38. (No19)
   5.4616e-08 prot_Q8N5D6 [extracellular] + pmet_HMR_0924 [cytosol] → digalactosylceramide [cytosol] + H+ [cytosol] + UDP [cytosol]
   Genes: GBGT1

39. (No20)
   5.4616e-08 prot_Q8NFL0 [extracellular] + pmet_HMR_0924 [cytosol] → digalactosylceramide [cytosol] + H+ [cytosol] + UDP [cytosol]
   Genes: B3GNT7

40. (No21)
   5.4616e-08 prot_O43286 [extracellular] + pmet_HMR_0924 [cytosol] → digalactosylceramide [cytosol] + H+ [cytosol] + UDP [cytosol]
   Genes: B4GALT5

41. (No22)
   5.4616e-08 prot_O60512 [extracellular] + pmet_HMR_0924 [cytosol] → digalactosylceramide [cytosol] + H+ [cytosol] + UDP [cytosol]
   Genes: B4GALT3

42. (No23)
   5.4616e-08 prot_Q8NCR0 [extracellular] + pmet_HMR_0924 [cytosol] → digalactosylceramide [cytosol] + H+ [cytosol] + UDP [cytosol]
   Genes: B3GALNT2

43. (No24)
   0.0076523 prot_Q8NBL1 [extracellular] + pmet_HMR_0924 [cytosol] → digalactosylceramide [cytosol] + H+ [cytosol] + UDP [cytosol]
   Genes: POGLUT1

44. (No25)
   0.024172 prot_Q8TCJ2 [extracellular] + pmet_HMR_0924 [cytosol] → digalactosylceramide [cytosol] + H+ [cytosol] + UDP [cytosol]
   Genes: STT3B

45. (No26)
   1.3774e-06 prot_Q3V5L5 [extracellular] + pmet_HMR_0924 [cytosol] → digalactosylceramide [cytosol] + H+ [cytosol] + UDP [cytosol]
   Genes: MGAT5B

46. (No27)
   0.0015694 prot_Q9NY97 [extracellular] + pmet_HMR_0924 [cytosol] → digalactosylceramide [cytosol] + H+ [cytosol] + UDP [cytosol]
   Genes: B3GNT2

47. (No28)
   5.4616e-08 prot_Q9Y5Z6 [extracellular] + pmet_HMR_0924 [cytosol] → digalactosylceramide [cytosol] + H+ [cytosol] + UDP [cytosol]
   Genes: B3GALT1

48. (No29)
   5.4616e-08 prot_Q6P4F1 [extracellular] + pmet_HMR_0924 [cytosol] → digalactosylceramide [cytosol] + H+ [cytosol] + UDP [cytosol]
   Genes: POFUT3

49. (No30)
   5.4616e-08 prot_Q67FW5 [extracellular] + pmet_HMR_0924 [cytosol] → digalactosylceramide [cytosol] + H+ [cytosol] + UDP [cytosol]
   Genes: QTGAL

50. (No31)
   0.0015694 prot_Q9C0J1 [extracellular] + pmet_HMR_0924 [cytosol] → digalactosylceramide [cytosol] + H+ [cytosol] + UDP [cytosol]
   Genes: B3GNT4

51. (No32)
   5.4616e-08 prot_Q9BYG0 [extracellular] + pmet_HMR_0924 [cytosol] → digalactosylceramide [cytosol] + H+ [cytosol] + UDP [cytosol]
   Genes: B3GNT5

52. (No33)
   5.4616e-08 prot_Q7Z7M8 [extracellular] + pmet_HMR_0924 [cytosol] → digalactosylceramide [cytosol] + H+ [cytosol] + UDP [cytosol]
   Genes: B3GNT8

53. (No34)
   5.4616e-08 prot_Q6Y288 [extracellular] + pmet_HMR_0924 [cytosol] → digalactosylceramide [cytosol] + H+ [cytosol] + UDP [cytosol]
   Genes: B3GLCT

54. (No35)
   5.4616e-08 prot_Q495W5 [extracellular] + pmet_HMR_0924 [cytosol] → digalactosylceramide [cytosol] + H+ [cytosol] + UDP [cytosol]
   Genes: POFUT4

55. (No36)
   5.4616e-08 prot_Q6UX72 [extracellular] + pmet_HMR_0924 [cytosol] → digalactosylceramide [cytosol] + H+ [cytosol] + UDP [cytosol]
   Genes: B3GNT9

56. (No1)
   ceramide pool [Golgi apparatus] + UDP-galactose [Golgi apparatus] + 0.015246 prot_Q16880 [extracellular] → D-galactosyl-N-acylsphingosine [Golgi apparatus] + H+ [Golgi apparatus] + UDP [Golgi apparatus]
   Genes: UGT8

57. (arm)
   D-galactosyl-N-acylsphingosine + UDP-galactose → pmet_HMR_0925  (Golgi apparatus)
   Genes: GLT8D1 or B4GALT7 or PIGV or PIGB or POMGNT1 or B4GALT1 or UGGT2 or GALNT7 or B4GALT2 or B4GALT6 or PIGZ or GLT8D2 or B4GALT4 or STT3A or UGGT1 or B4GALNT3 or PIGM or OGT or GBGT1 or B3GNT7 or B4GALT5 or B4GALT3 or B3GALNT2 or POGLUT1 or STT3B or MGAT5B or B3GNT2 or B3GALT1 or POFUT3 or QTGAL or B3GNT4 or B3GNT5 or B3GNT8 or B3GLCT or POFUT4 or B3GNT9

58. (No1)
   5.4616e-08 prot_Q68CQ7 [extracellular] + pmet_HMR_0925 [Golgi apparatus] → digalactosylceramide [Golgi apparatus] + H+ [Golgi apparatus] + UDP [Golgi apparatus]
   Genes: GLT8D1

59. (No2)
   5.4616e-08 prot_Q9UBV7 [extracellular] + pmet_HMR_0925 [Golgi apparatus] → digalactosylceramide [Golgi apparatus] + H+ [Golgi apparatus] + UDP [Golgi apparatus]
   Genes: B4GALT7

60. (No3)
   5.4616e-08 prot_Q9NUD9 [extracellular] + pmet_HMR_0925 [Golgi apparatus] → digalactosylceramide [Golgi apparatus] + H+ [Golgi apparatus] + UDP [Golgi apparatus]
   Genes: PIGV

61. (No4)
   5.4616e-08 prot_Q92521 [extracellular] + pmet_HMR_0925 [Golgi apparatus] → digalactosylceramide [Golgi apparatus] + H+ [Golgi apparatus] + UDP [Golgi apparatus]
   Genes: PIGB

62. (No5)
   5.4616e-08 prot_Q8WZA1 [extracellular] + pmet_HMR_0925 [Golgi apparatus] → digalactosylceramide [Golgi apparatus] + H+ [Golgi apparatus] + UDP [Golgi apparatus]
   Genes: POMGNT1

63. (No6)
   5.4616e-08 prot_P15291 [extracellular] + pmet_HMR_0925 [Golgi apparatus] → digalactosylceramide [Golgi apparatus] + H+ [Golgi apparatus] + UDP [Golgi apparatus]
   Genes: B4GALT1

64. (No7)
   5.4616e-08 prot_Q9NYU1 [extracellular] + pmet_HMR_0925 [Golgi apparatus] → digalactosylceramide [Golgi apparatus] + H+ [Golgi apparatus] + UDP [Golgi apparatus]
   Genes: UGGT2

65. (No8)
   5.4616e-08 prot_Q86SF2 [extracellular] + pmet_HMR_0925 [Golgi apparatus] → digalactosylceramide [Golgi apparatus] + H+ [Golgi apparatus] + UDP [Golgi apparatus]
   Genes: GALNT7

66. (No9)
   5.4616e-08 prot_O60909 [extracellular] + pmet_HMR_0925 [Golgi apparatus] → digalactosylceramide [Golgi apparatus] + H+ [Golgi apparatus] + UDP [Golgi apparatus]
   Genes: B4GALT2

67. (No10)
   5.4616e-08 prot_Q9UBX8 [extracellular] + pmet_HMR_0925 [Golgi apparatus] → digalactosylceramide [Golgi apparatus] + H+ [Golgi apparatus] + UDP [Golgi apparatus]
   Genes: B4GALT6

68. (No11)
   5.4616e-08 prot_Q86VD9 [extracellular] + pmet_HMR_0925 [Golgi apparatus] → digalactosylceramide [Golgi apparatus] + H+ [Golgi apparatus] + UDP [Golgi apparatus]
   Genes: PIGZ

69. (No12)
   5.4616e-08 prot_Q9H1C3 [extracellular] + pmet_HMR_0925 [Golgi apparatus] → digalactosylceramide [Golgi apparatus] + H+ [Golgi apparatus] + UDP [Golgi apparatus]
   Genes: GLT8D2

70. (No13)
   7.716e-05 prot_O60513 [extracellular] + pmet_HMR_0925 [Golgi apparatus] → digalactosylceramide [Golgi apparatus] + H+ [Golgi apparatus] + UDP [Golgi apparatus]
   Genes: B4GALT4

71. (No14)
   0.024172 prot_P46977 [extracellular] + pmet_HMR_0925 [Golgi apparatus] → digalactosylceramide [Golgi apparatus] + H+ [Golgi apparatus] + UDP [Golgi apparatus]
   Genes: STT3A

72. (No15)
   5.4616e-08 prot_Q9NYU2 [extracellular] + pmet_HMR_0925 [Golgi apparatus] → digalactosylceramide [Golgi apparatus] + H+ [Golgi apparatus] + UDP [Golgi apparatus]
   Genes: UGGT1

73. (No16)
   5.4616e-08 prot_Q6L9W6 [extracellular] + pmet_HMR_0925 [Golgi apparatus] → digalactosylceramide [Golgi apparatus] + H+ [Golgi apparatus] + UDP [Golgi apparatus]
   Genes: B4GALNT3

74. (No17)
   5.4616e-08 prot_Q9H3S5 [extracellular] + pmet_HMR_0925 [Golgi apparatus] → digalactosylceramide [Golgi apparatus] + H+ [Golgi apparatus] + UDP [Golgi apparatus]
   Genes: PIGM

75. (No18)
   0.00011201 prot_O15294 [extracellular] + pmet_HMR_0925 [Golgi apparatus] → digalactosylceramide [Golgi apparatus] + H+ [Golgi apparatus] + UDP [Golgi apparatus]
   Genes: OGT

76. (No19)
   5.4616e-08 prot_Q8N5D6 [extracellular] + pmet_HMR_0925 [Golgi apparatus] → digalactosylceramide [Golgi apparatus] + H+ [Golgi apparatus] + UDP [Golgi apparatus]
   Genes: GBGT1

77. (No20)
   5.4616e-08 prot_Q8NFL0 [extracellular] + pmet_HMR_0925 [Golgi apparatus] → digalactosylceramide [Golgi apparatus] + H+ [Golgi apparatus] + UDP [Golgi apparatus]
   Genes: B3GNT7

78. (No21)
   5.4616e-08 prot_O43286 [extracellular] + pmet_HMR_0925 [Golgi apparatus] → digalactosylceramide [Golgi apparatus] + H+ [Golgi apparatus] + UDP [Golgi apparatus]
   Genes: B4GALT5

79. (No22)
   5.4616e-08 prot_O60512 [extracellular] + pmet_HMR_0925 [Golgi apparatus] → digalactosylceramide [Golgi apparatus] + H+ [Golgi apparatus] + UDP [Golgi apparatus]
   Genes: B4GALT3

80. (No23)
   5.4616e-08 prot_Q8NCR0 [extracellular] + pmet_HMR_0925 [Golgi apparatus] → digalactosylceramide [Golgi apparatus] + H+ [Golgi apparatus] + UDP [Golgi apparatus]
   Genes: B3GALNT2

81. (No24)
   0.0076523 prot_Q8NBL1 [extracellular] + pmet_HMR_0925 [Golgi apparatus] → digalactosylceramide [Golgi apparatus] + H+ [Golgi apparatus] + UDP [Golgi apparatus]
   Genes: POGLUT1

82. (No25)
   0.024172 prot_Q8TCJ2 [extracellular] + pmet_HMR_0925 [Golgi apparatus] → digalactosylceramide [Golgi apparatus] + H+ [Golgi apparatus] + UDP [Golgi apparatus]
   Genes: STT3B

83. (No26)
   1.3774e-06 prot_Q3V5L5 [extracellular] + pmet_HMR_0925 [Golgi apparatus] → digalactosylceramide [Golgi apparatus] + H+ [Golgi apparatus] + UDP [Golgi apparatus]
   Genes: MGAT5B

84. (No27)
   0.0015694 prot_Q9NY97 [extracellular] + pmet_HMR_0925 [Golgi apparatus] → digalactosylceramide [Golgi apparatus] + H+ [Golgi apparatus] + UDP [Golgi apparatus]
   Genes: B3GNT2

85. (No28)
   5.4616e-08 prot_Q9Y5Z6 [extracellular] + pmet_HMR_0925 [Golgi apparatus] → digalactosylceramide [Golgi apparatus] + H+ [Golgi apparatus] + UDP [Golgi apparatus]
   Genes: B3GALT1

86. (No29)
   5.4616e-08 prot_Q6P4F1 [extracellular] + pmet_HMR_0925 [Golgi apparatus] → digalactosylceramide [Golgi apparatus] + H+ [Golgi apparatus] + UDP [Golgi apparatus]
   Genes: POFUT3

87. (No30)
   5.4616e-08 prot_Q67FW5 [extracellular] + pmet_HMR_0925 [Golgi apparatus] → digalactosylceramide [Golgi apparatus] + H+ [Golgi apparatus] + UDP [Golgi apparatus]
   Genes: QTGAL

88. (No31)
   0.0015694 prot_Q9C0J1 [extracellular] + pmet_HMR_0925 [Golgi apparatus] → digalactosylceramide [Golgi apparatus] + H+ [Golgi apparatus] + UDP [Golgi apparatus]
   Genes: B3GNT4

89. (No32)
   5.4616e-08 prot_Q9BYG0 [extracellular] + pmet_HMR_0925 [Golgi apparatus] → digalactosylceramide [Golgi apparatus] + H+ [Golgi apparatus] + UDP [Golgi apparatus]
   Genes: B3GNT5

90. (No33)
   5.4616e-08 prot_Q7Z7M8 [extracellular] + pmet_HMR_0925 [Golgi apparatus] → digalactosylceramide [Golgi apparatus] + H+ [Golgi apparatus] + UDP [Golgi apparatus]
   Genes: B3GNT8

91. (No34)
   5.4616e-08 prot_Q6Y288 [extracellular] + pmet_HMR_0925 [Golgi apparatus] → digalactosylceramide [Golgi apparatus] + H+ [Golgi apparatus] + UDP [Golgi apparatus]
   Genes: B3GLCT

92. (No35)
   5.4616e-08 prot_Q495W5 [extracellular] + pmet_HMR_0925 [Golgi apparatus] → digalactosylceramide [Golgi apparatus] + H+ [Golgi apparatus] + UDP [Golgi apparatus]
   Genes: POFUT4

93. (No36)
   5.4616e-08 prot_Q6UX72 [extracellular] + pmet_HMR_0925 [Golgi apparatus] → digalactosylceramide [Golgi apparatus] + H+ [Golgi apparatus] + UDP [Golgi apparatus]
   Genes: B3GNT9

94. (No1)
   ceramide pool [endoplasmic reticulum] + UDP-galactose [endoplasmic reticulum] + 0.015246 prot_Q16880 [extracellular] → D-galactosyl-N-acylsphingosine [endoplasmic reticulum] + H+ [endoplasmic reticulum] + UDP [endoplasmic reticulum]
   Genes: UGT8

95. (arm)
   glucosylceramide pool + UDP-galactose → pmet_HMR_0926  (cytosol)
   Genes: GLT8D1 or B4GALT7 or PIGV or PIGB or POMGNT1 or B4GALT1 or UGGT2 or GALNT7 or B4GALT2 or B4GALT6 or PIGZ or GLT8D2 or B4GALT4 or STT3A or UGGT1 or B4GALNT3 or PIGM or OGT or GBGT1 or B3GNT7 or B4GALT5 or B4GALT3 or B3GALNT2 or POGLUT1 or STT3B or MGAT5B or B3GNT2 or B3GALT1 or POFUT3 or QTGAL or B3GNT4 or B3GNT5 or B3GNT8 or B3GLCT or POFUT4 or B3GNT9

96. (No1)
   5.4616e-08 prot_Q68CQ7 [extracellular] + pmet_HMR_0926 [cytosol] → H+ [cytosol] + LacCer pool [cytosol] + UDP [cytosol]
   Genes: GLT8D1

97. (No2)
   5.4616e-08 prot_Q9UBV7 [extracellular] + pmet_HMR_0926 [cytosol] → H+ [cytosol] + LacCer pool [cytosol] + UDP [cytosol]
   Genes: B4GALT7

98. (No3)
   5.4616e-08 prot_Q9NUD9 [extracellular] + pmet_HMR_0926 [cytosol] → H+ [cytosol] + LacCer pool [cytosol] + UDP [cytosol]
   Genes: PIGV

99. (No4)
   5.4616e-08 prot_Q92521 [extracellular] + pmet_HMR_0926 [cytosol] → H+ [cytosol] + LacCer pool [cytosol] + UDP [cytosol]
   Genes: PIGB

100. (No5)
   5.4616e-08 prot_Q8WZA1 [extracellular] + pmet_HMR_0926 [cytosol] → H+ [cytosol] + LacCer pool [cytosol] + UDP [cytosol]
   Genes: POMGNT1

101. (No6)
   5.4616e-08 prot_P15291 [extracellular] + pmet_HMR_0926 [cytosol] → H+ [cytosol] + LacCer pool [cytosol] + UDP [cytosol]
   Genes: B4GALT1

102. (No7)
   5.4616e-08 prot_Q9NYU1 [extracellular] + pmet_HMR_0926 [cytosol] → H+ [cytosol] + LacCer pool [cytosol] + UDP [cytosol]
   Genes: UGGT2

103. (No8)
   5.4616e-08 prot_Q86SF2 [extracellular] + pmet_HMR_0926 [cytosol] → H+ [cytosol] + LacCer pool [cytosol] + UDP [cytosol]
   Genes: GALNT7

104. (No9)
   5.4616e-08 prot_O60909 [extracellular] + pmet_HMR_0926 [cytosol] → H+ [cytosol] + LacCer pool [cytosol] + UDP [cytosol]
   Genes: B4GALT2

105. (No10)
   5.4616e-08 prot_Q9UBX8 [extracellular] + pmet_HMR_0926 [cytosol] → H+ [cytosol] + LacCer pool [cytosol] + UDP [cytosol]
   Genes: B4GALT6

106. (No11)
   5.4616e-08 prot_Q86VD9 [extracellular] + pmet_HMR_0926 [cytosol] → H+ [cytosol] + LacCer pool [cytosol] + UDP [cytosol]
   Genes: PIGZ

107. (No12)
   5.4616e-08 prot_Q9H1C3 [extracellular] + pmet_HMR_0926 [cytosol] → H+ [cytosol] + LacCer pool [cytosol] + UDP [cytosol]
   Genes: GLT8D2

108. (No13)
   7.716e-05 prot_O60513 [extracellular] + pmet_HMR_0926 [cytosol] → H+ [cytosol] + LacCer pool [cytosol] + UDP [cytosol]
   Genes: B4GALT4

109. (No14)
   0.024172 prot_P46977 [extracellular] + pmet_HMR_0926 [cytosol] → H+ [cytosol] + LacCer pool [cytosol] + UDP [cytosol]
   Genes: STT3A

110. (No15)
   5.4616e-08 prot_Q9NYU2 [extracellular] + pmet_HMR_0926 [cytosol] → H+ [cytosol] + LacCer pool [cytosol] + UDP [cytosol]
   Genes: UGGT1

111. (No16)
   5.4616e-08 prot_Q6L9W6 [extracellular] + pmet_HMR_0926 [cytosol] → H+ [cytosol] + LacCer pool [cytosol] + UDP [cytosol]
   Genes: B4GALNT3

112. (No17)
   5.4616e-08 prot_Q9H3S5 [extracellular] + pmet_HMR_0926 [cytosol] → H+ [cytosol] + LacCer pool [cytosol] + UDP [cytosol]
   Genes: PIGM

113. (No18)
   0.00011201 prot_O15294 [extracellular] + pmet_HMR_0926 [cytosol] → H+ [cytosol] + LacCer pool [cytosol] + UDP [cytosol]
   Genes: OGT

114. (No19)
   5.4616e-08 prot_Q8N5D6 [extracellular] + pmet_HMR_0926 [cytosol] → H+ [cytosol] + LacCer pool [cytosol] + UDP [cytosol]
   Genes: GBGT1

115. (No20)
   5.4616e-08 prot_Q8NFL0 [extracellular] + pmet_HMR_0926 [cytosol] → H+ [cytosol] + LacCer pool [cytosol] + UDP [cytosol]
   Genes: B3GNT7

116. (No21)
   5.4616e-08 prot_O43286 [extracellular] + pmet_HMR_0926 [cytosol] → H+ [cytosol] + LacCer pool [cytosol] + UDP [cytosol]
   Genes: B4GALT5

117. (No22)
   5.4616e-08 prot_O60512 [extracellular] + pmet_HMR_0926 [cytosol] → H+ [cytosol] + LacCer pool [cytosol] + UDP [cytosol]
   Genes: B4GALT3

118. (No23)
   5.4616e-08 prot_Q8NCR0 [extracellular] + pmet_HMR_0926 [cytosol] → H+ [cytosol] + LacCer pool [cytosol] + UDP [cytosol]
   Genes: B3GALNT2

119. (No24)
   0.0076523 prot_Q8NBL1 [extracellular] + pmet_HMR_0926 [cytosol] → H+ [cytosol] + LacCer pool [cytosol] + UDP [cytosol]
   Genes: POGLUT1

120. (No25)
   0.024172 prot_Q8TCJ2 [extracellular] + pmet_HMR_0926 [cytosol] → H+ [cytosol] + LacCer pool [cytosol] + UDP [cytosol]
   Genes: STT3B

121. (No26)
   1.3774e-06 prot_Q3V5L5 [extracellular] + pmet_HMR_0926 [cytosol] → H+ [cytosol] + LacCer pool [cytosol] + UDP [cytosol]
   Genes: MGAT5B

122. (No27)
   0.0015694 prot_Q9NY97 [extracellular] + pmet_HMR_0926 [cytosol] → H+ [cytosol] + LacCer pool [cytosol] + UDP [cytosol]
   Genes: B3GNT2

123. (No28)
   5.4616e-08 prot_Q9Y5Z6 [extracellular] + pmet_HMR_0926 [cytosol] → H+ [cytosol] + LacCer pool [cytosol] + UDP [cytosol]
   Genes: B3GALT1

124. (No29)
   5.4616e-08 prot_Q6P4F1 [extracellular] + pmet_HMR_0926 [cytosol] → H+ [cytosol] + LacCer pool [cytosol] + UDP [cytosol]
   Genes: POFUT3

125. (No30)
   5.4616e-08 prot_Q67FW5 [extracellular] + pmet_HMR_0926 [cytosol] → H+ [cytosol] + LacCer pool [cytosol] + UDP [cytosol]
   Genes: QTGAL

126. (No31)
   0.0015694 prot_Q9C0J1 [extracellular] + pmet_HMR_0926 [cytosol] → H+ [cytosol] + LacCer pool [cytosol] + UDP [cytosol]
   Genes: B3GNT4

127. (No32)
   5.4616e-08 prot_Q9BYG0 [extracellular] + pmet_HMR_0926 [cytosol] → H+ [cytosol] + LacCer pool [cytosol] + UDP [cytosol]
   Genes: B3GNT5

128. (No33)
   5.4616e-08 prot_Q7Z7M8 [extracellular] + pmet_HMR_0926 [cytosol] → H+ [cytosol] + LacCer pool [cytosol] + UDP [cytosol]
   Genes: B3GNT8

129. (No34)
   5.4616e-08 prot_Q6Y288 [extracellular] + pmet_HMR_0926 [cytosol] → H+ [cytosol] + LacCer pool [cytosol] + UDP [cytosol]
   Genes: B3GLCT

130. (No35)
   5.4616e-08 prot_Q495W5 [extracellular] + pmet_HMR_0926 [cytosol] → H+ [cytosol] + LacCer pool [cytosol] + UDP [cytosol]
   Genes: POFUT4

131. (No36)
   5.4616e-08 prot_Q6UX72 [extracellular] + pmet_HMR_0926 [cytosol] → H+ [cytosol] + LacCer pool [cytosol] + UDP [cytosol]
   Genes: B3GNT9

132. HMR 0835
   GM2 + GM2A → GM2A-GM2  (lysosome)
   Genes: GM2A

133. (arm)
   GM2A-GM2 + H2O → pmet_HMR_0836  (lysosome)
   Genes: HEXB or HEXD or HEXA

134. (No1)
   2.0032e-07 prot_P07686 [extracellular] + pmet_HMR_0836 [lysosome] → GM2A [lysosome] + GM3 [lysosome] + N-acetylgalactosamine [lysosome]
   Genes: HEXB

135. (arm)
   GM3 + H2O → pmet_HMR_0826  (lysosome)
   Genes: NEU3 or NEU1

136. (No1)
   1.2077e-05 prot_Q9UQ49 [extracellular] + pmet_HMR_0826 [lysosome] → LacCer pool [lysosome] + N-acetylneuraminate [lysosome]
   Genes: NEU3

137. (No2)
   1.2077e-05 prot_Q99519 [extracellular] + pmet_HMR_0826 [lysosome] → LacCer pool [lysosome] + N-acetylneuraminate [lysosome]
   Genes: NEU1

138. (No2)
   2.0032e-07 prot_Q8WVB3 [extracellular] + pmet_HMR_0836 [lysosome] → GM2A [lysosome] + GM3 [lysosome] + N-acetylgalactosamine [lysosome]
   Genes: HEXD

139. (No3)
   2.0032e-07 prot_P06865 [extracellular] + pmet_HMR_0836 [lysosome] → GM2A [lysosome] + GM3 [lysosome] + N-acetylgalactosamine [lysosome]
   Genes: HEXA

140. (arm)
   H2O + sulfatide → pmet_HMR_0790  (lysosome)
   Genes: ARSD or ARSA or ARSL

141. (No1)
   1.6534e-05 prot_P51689 [extracellular] + pmet_HMR_0790 [lysosome] → D-galactosyl-N-acylsphingosine [lysosome] + H+ [lysosome] + sulfate [lysosome]
   Genes: ARSD

142. (No1)
   D-galactosyl-N-acylsphingosine [lysosome] + PAPS [lysosome] + 0.0002572 prot_Q99999 [extracellular] → H+ [lysosome] + PAP [lysosome] + sulfatide [lysosome]
   Genes: GAL3ST1

143. (No1)
   D-galactosyl-N-acylsphingosine [lysosome] + H2O [lysosome] + 0.00018275 prot_P54803 [extracellular] → ceramide pool [lysosome] + glucose [lysosome]
   Genes: GALC

144. (No2)
   1.6534e-05 prot_P15289 [extracellular] + pmet_HMR_0790 [lysosome] → D-galactosyl-N-acylsphingosine [lysosome] + H+ [lysosome] + sulfate [lysosome]
   Genes: ARSA

145. (No3)
   1.6534e-05 prot_P51690 [extracellular] + pmet_HMR_0790 [lysosome] → D-galactosyl-N-acylsphingosine [lysosome] + H+ [lysosome] + sulfate [lysosome]
   Genes: ARSL